putrescine degradation I in an organism or community that the file does not name
Subsystem of CC (cumbof/muODE), a genome-scale metabolic model of an organism or community that the file does not name. It holds 6 reactions and 4 genes.

reaction | equation | compartment | EC | gene rule | PMID
3-aminopropanal:NAD+ oxidoreductase | 2 H+ + NADH + beta-Alanine <=> H2O + NAD + 3-Aminopropanal | cytosol | 1.2.1.3 | CP102277_1_1872 or CP102277_1_2266 | -
putrescine:2-oxoglutarate aminotransferase | 2-Oxoglutarate + Putrescine => L-Glutamate + 4-Aminobutanal | cytosol | 2.6.1.82 | CP102277_1_1214 or CP102277_1_2076 | -
diamine:2-oxoglutarate aminotransferase | H+ + 2-Oxoglutarate + alpha,omega-Diamine <=> L-Glutamate + omega-Aminoaldehyde | cytosol | 2.6.1.82 | CP102277_1_1214 or CP102277_1_2076 | -
4-aminobutanal:NAD+ 1-oxidoreductase | H2O + NAD + 4-Aminobutanal => 2 H+ + NADH + GABA | cytosol | 1.2.1.3 | CP102277_1_1872 or CP102277_1_2266 | -
rxn05118 | 4-Aminobutanal <=> H2O + 1-Pyrroline | cytosol | 2.6.1.82 | CP102277_1_1214 or CP102277_1_2076 | -
1-pyrroline dehydrogenase | 2 H2O + NAD + 1-Pyrroline => 2 H+ + NADH + GABA | cytosol | 1.2.1.19 | CP102277_1_2266 | -

Genes: CP102277_1_1872, CP102277_1_2266, CP102277_1_1214, CP102277_1_2076